One subsystem of AGORA2 Streptococcus agalactiae str Gottschalk 31825, a genome-scale metabolic model of Streptococcus agalactiae str Gottschalk 31825, version 2.01: 14 reactions and 16 genes.

1. 5aizc decarboxylase, EC 4.1.1.21
   5-amino-1-(5-phospho-D-ribosyl)imidazole-4-carboxylate + H+ -> 5-amino-1-(5-phospho-D-ribosyl)imidazole + CO2  (cytosol)
   Genes: (SAG0213_RS114585 and SAG0213_RS114580) or SAG0213_RS114585 or SAG0213_RS114580

2. 5-Hydroxyisourate amidohydrolase
   5-Hydroxyisourate + H2O <-> 5-Hydroxy-2-oxo-4-ureido-2,5-dihydro-1H-imidazole-5-carboxylate + H+  (cytosol)
   Genes: WP_000275471.1 or SAG0213_RS112000

3. Adenosine Deaminase, EC 3.5.4.4
   Adenosine + H2O + H+ -> Inosine + Ammonium  (cytosol)
   Genes: WP_000189639.1 or SAG0213_RS113925

4. Purine-Nucleoside Phosphorylase (Inosine), EC 2.4.2.1, 2.4.2.15
   Inosine + phosphate <-> Hypoxanthine + alpha-D-Ribose 1-phosphate  (cytosol)
   Genes: (SAG0213_RS120270 or SAG0213_RS120280) or (deoD [WP_000022113.1] or WP_000173383.1)

5. Purine-Nucleoside Phosphorylase (Deoxyinosine), EC 2.4.2.1, 2.4.2.4
   Deoxyinosine + phosphate <-> 2-Deoxy-D-ribose 1-phosphate + Hypoxanthine  (cytosol)
   Genes: (SAG0213_RS120280 or SAG0213_RS120270) or (deoD [WP_000022113.1] or WP_000173383.1)

6. Purine-Nucleoside Phosphorylase (Deoxyadenosine), EC 2.4.2.1
   2-deoxyadenosine + phosphate <-> 2-Deoxy-D-ribose 1-phosphate + Adenine  (cytosol)
   Genes: (SAG0213_RS120270 or SAG0213_RS120280) or (deoD [WP_000022113.1] or WP_000173383.1)

7. Purine-Nucleoside Phosphorylase (Deoxyguanosine), EC 2.4.2.1, 2.4.2.4
   Deoxyguanosine + phosphate <-> 2-Deoxy-D-ribose 1-phosphate + Guanine  (cytosol)
   Genes: (SAG0213_RS120270 or SAG0213_RS120280) or (WP_000173383.1 or deoD [WP_000022113.1])

8. Guanine Deaminase, EC 3.5.4.3
   Guanine + H2O + H+ -> Ammonium + Xanthine  (cytosol)
   Genes: SAG0213_RS113925 or WP_000189639.1

9. Xanthine hydrolysis
   H2O + Xanthine <-> 5-Ureido-4-imidazole carboxylate + H+  (cytosol)
   Genes: SAG0213_RS117525

10. xanthine phosphoribosyltransferase, EC 2.4.2.22, 2.4.2.8
   5-Phospho-alpha-D-ribose 1-diphosphate + Xanthine -> Diphosphate + Xanthosine 5-phosphate  (cytosol)
   Genes: (SAG0213_RS115215 or hpt [WP_000892188.1]) or (SAG0213_RS119395 or QOR44_RS05425 [WP_000770389.1])

11. Purine-Nucleoside Phosphorylase (Guanosine), EC 2.4.2.1, 2.4.2.15
   Guanosine + phosphate <-> Guanine + alpha-D-Ribose 1-phosphate  (cytosol)
   Genes: (SAG0213_RS120280 or SAG0213_RS120270) or (deoD [WP_000022113.1] or WP_000173383.1)

12. Purine nucleoside:orthophosphate ribosyltransferase
   Nebularine + phosphate <-> Purine + alpha-D-Ribose 1-phosphate  (cytosol)
   Genes: deoD [WP_000022113.1] or WP_000173383.1

13. N-Formiminoglycine hydroxylase
   N-Formimidoylglycine <-> 4-Imidazolone + H2O + H+  (cytosol)
   Genes: SAG0213_RS117525

14. 5-Nucleotidase (IMP), EC 3.1.3.5, 3.1.3.99
   H2O + IMP -> Inosine + phosphate  (cytosol)
   Genes: SAG0213_RS119005

Genes: SAG0213_RS114585, SAG0213_RS114580, WP_000275471.1, SAG0213_RS112000, WP_000189639.1, SAG0213_RS113925, SAG0213_RS117525, SAG0213_RS119005, deoD, WP_000173383.1, SAG0213_RS120270, SAG0213_RS120280, SAG0213_RS115215, hpt, SAG0213_RS119395, QOR44_RS05425

Subsystem: Purine catabolism